KBase model GCF_001641285.1: Glycolysis / Gluconeogenesis
Organism: Dyella thiooxydans
19 reactions and 25 genes.
The model file names no subsystems; reactions are grouped by the subsystem or pathway that their identifiers have in BiGG, VMH, KEGG or MetaCyc, so a group may be only a fragment of its pathway.

1. ATP:pyruvate 2-O-phosphotransferase, EC 2.7.1.40
   ATP + Pyruvate ⇌ ADP + Phosphoenolpyruvate + H+  (cytosol)
   Genes: ATSB10_RS17490

2. 2-phospho-D-glycerate hydro-lyase (phosphoenolpyruvate-forming), EC 4.2.1.11
   2-Phospho-D-glycerate ⇌ H2O + Phosphoenolpyruvate  (cytosol)
   Genes: ATSB10_RS03840

3. D-Glyceraldehyde-3-phosphate:NAD+ oxidoreductase(phosphorylating), EC 1.2.1.12, 1.2.1.59
   NAD + Phosphate + Glyceraldehyde3-phosphate ⇌ NADH + H+ + 1,3-Bisphospho-D-glycerate  (cytosol)
   Genes: ATSB10_RS17480

4. ATP:3-phospho-D-glycerate 1-phosphotransferase, EC 2.7.2.3
   ATP + 3-Phosphoglycerate ⇌ ADP + 1,3-Bisphospho-D-glycerate  (cytosol)
   Genes: ATSB10_RS17600

5. 3-Phospho-D-glyceroyl phosphate phosphohydrolase, EC 3.6.1.7
   H2O + 1,3-Bisphospho-D-glycerate → Phosphate + H+ + 3-Phosphoglycerate  (cytosol)
   Genes: ATSB10_RS09545

6. 2-Phospho-D-glycerate 2,3-phosphomutase, EC 5.4.2.1, 5.4.2.11, 5.4.2.12
   2-Phospho-D-glycerate ⇌ 3-Phosphoglycerate  (cytosol)
   Genes: ATSB10_RS13140

7. GTP:oxaloacetate carboxy-lyase (adding GTP;phosphoenolpyruvate-forming), EC 4.1.1.32
   Oxaloacetate + GTP → CO2 + GDP + Phosphoenolpyruvate  (cytosol)
   Genes: ATSB10_RS17845

8. D-glyceraldehyde-3-phosphate aldose-ketose-isomerase, EC 5.3.1.1
   Glyceraldehyde3-phosphate ⇌ Glycerone-phosphate  (cytosol)
   Genes: ATSB10_RS04470

9. Ethanol:NAD+ oxidoreductase, EC 1.1.1.1, 1.1.1.71
   NAD + Ethanol ⇌ NADH + H+ + Acetaldehyde  (cytosol)
   Genes: ATSB10_RS10675 and ATSB10_RS04250 and ATSB10_RS05035 and ATSB10_RS02895

10. Acetaldehyde:NAD+ oxidoreductase, EC 1.2.1.3, 1.2.1.5
   H2O + NAD + Acetaldehyde → NADH + Acetate + 2 H+  (cytosol)
   Genes: ATSB10_RS04955 and ATSB10_RS12625 and ATSB10_RS15740

11. Acetate:CoA ligase (AMP-forming), EC 6.2.1.1
   ATP + CoA + Acetate ⇌ PPi + AMP + Acetyl-CoA + H+  (cytosol)
   Genes: ATSB10_RS14325

12. acetyl-CoA:enzyme N6-(dihydrolipoyl)lysine S-acetyltransferase, EC 2.3.1.12
   Acetyl-CoA + Dihydrolipoamide ⇌ CoA + S-Acetyldihydrolipoamide  (cytosol)
   Genes: ATSB10_RS12070

13. 2-(alpha-Hydroxyethyl)thiamine diphosphate:lipoamide, EC 1.2.4.1
   Lipoamide + 2-Hydroxyethyl-ThPP ⇌ TPP + S-Acetyldihydrolipoamide  (cytosol)
   Genes: ATSB10_RS12175

14. pyruvate:thiamin diphosphate acetaldehydetransferase (decarboxylating), EC 1.2.4.1, 2.2.1.6, 4.1.1.1
   Pyruvate + TPP + H+ → CO2 + 2-Hydroxyethyl-ThPP  (cytosol)
   Genes: (ATSB10_RS15200 and ATSB10_RS15205) or ATSB10_RS12175

15. alpha-D-Glucose 1-phosphate 1,6-phosphomutase, EC 5.4.2.2, 5.4.2.5
   Glucose-1-phosphate ⇌ D-glucose-6-phosphate  (cytosol)
   Genes: ATSB10_RS14960 and ATSB10_RS00340

16. alpha-D-Glucose 6-phosphate ketol-isomerase, EC 5.1.3.15, 5.3.1.9
   D-glucose-6-phosphate ⇌ beta-D-Glucose 6-phosphate  (cytosol)
   Genes: ATSB10_RS00335

17. beta-D-Glucose 6-phosphate ketol-isomerase, EC 5.3.1.9
   beta-D-Glucose 6-phosphate ⇌ D-fructose-6-phosphate  (cytosol)
   Genes: ATSB10_RS00335

18. ATP:beta-D-glucose 6-phosphotransferase, EC 2.7.1.1, 2.7.1.2
   ATP + beta-D-Glucose ⇌ ADP + H+ + beta-D-Glucose 6-phosphate  (cytosol)
   Genes: ATSB10_RS12690

19. D-glucose 1-epimerase, EC 5.1.3.3
   D-Glucose ⇌ beta-D-Glucose  (cytosol)
   Genes: ATSB10_RS13505

Genes: ATSB10_RS12175, ATSB10_RS17490, ATSB10_RS17480, ATSB10_RS04955, ATSB10_RS12625, ATSB10_RS15740, ATSB10_RS17845, ATSB10_RS00335, ATSB10_RS04470, ATSB10_RS12070, ATSB10_RS12690, ATSB10_RS17600, ATSB10_RS13140, ATSB10_RS09545, ATSB10_RS10675, ATSB10_RS04250, ATSB10_RS05035, ATSB10_RS02895, ATSB10_RS15200, ATSB10_RS15205, ATSB10_RS03840, ATSB10_RS14325, ATSB10_RS14960, ATSB10_RS00340, ATSB10_RS13505